KBase model GCF_000599985.1: Peptidoglycan biosynthesis
Organism: Gilliamella apicola
7 reactions and 3 genes.
The model file names no subsystems; reactions are grouped by the subsystem or pathway that their identifiers have in BiGG, VMH, KEGG or MetaCyc, so a group may be only a fragment of its pathway.

- H2O + Bactoprenyl diphosphate → Phosphate + 2 H+ + Undecaprenylphosphate in the cytosol. Undecaprenyl-diphosphate phosphohydrolase (EC 3.6.1.27), no gene assigned.
- Undecaprenylphosphate + UDPMurAc(oyl-L-Ala-D-gamma-Glu-L-Lys-D-Ala-D-Ala) ⇌ UMP + MurAc(oyl-L-Ala-D-gamma-Glu-L-Lys-D-Ala-D-Ala)-diphospho- undecaprenol in the cytosol. UDPMurAc(oyl-L-Ala-D-gamma-Glu-L-Lys-D-Ala-D-Ala):undecaprenyl-phosphate phospho-N-acetylmuramoyl-pentapeptide-transferase (EC 2.7.8.13), encoded by mraY [GAPWK_RS02505].
- Undecaprenylphosphate + UDP-N-acetylmuramoyl-L-alanyl-D-glutamyl-6-carboxy-L-lysyl-D-alanyl- D-alanine ⇌ UMP + Undecaprenyl-diphospho-N-acetylmuramoyl-L-alanyl-D-glutamyl-meso-2-6-diaminopimeloyl-D-alanyl-D-alanine in the cytosol. UDP-N-acetylmuramoyl-L-alanyl-gamma-D-glutamyl-meso-2,6-diaminopimeloyl-D-alanyl-D-alanine:undecaprenyl-phosphate phospho-N-acetylmuramoyl-pentapeptide-transferase (EC 2.7.8.13), encoded by mraY [GAPWK_RS02505].
- UDP-N-acetylglucosamine + Undecaprenyl-diphospho-N-acetylmuramoyl-L-alanyl-D-glutamyl-meso-2-6-diaminopimeloyl-D-alanyl-D-alanine ⇌ UDP + Undecaprenyl-diphospho-N-acetylmuramoyl--N-acetylglucosamine-L-ala-D-glu-meso-2-6-diaminopimeloyl-D-ala-D-ala in the cytosol. UDP-N-acetyl-D-glucosamine:undecaprenyl-diphospho-N-acetylmuramoyl-L-alanyl-gamma-D-glutamyl-meso-2,6-diaminopimeloyl-D-alanyl-D-alanine 4-beta-N-acetylglucosaminlytransferase (EC 2.4.1.227), encoded by murG [GAPWK_RS02520].
- ATP + NH3 + Undecaprenyl-diphospho-N-acetylmuramoyl--N-acetylglucosamine-L-ala-D-glu-meso-2-6-diaminopimeloyl-D-ala-D-ala → ADP + Phosphate + H+ + Undecaprenyl-diphospho-N-acetylmuramoyl-(N-acetylglucosamine)-L-alanyl-D-glutaminyl-meso-2,6-diaminopimeloyl-D-alanyl-D-alanine in the cytosol. Undecaprenyl-diphospho-N-acetylmuramoyl-(N-acetylglucosamine)- (EC 6.3.1.2), encoded by glnA [GAPWK_RS02175].
- UDP-N-acetylglucosamine + MurAc(oyl-L-Ala-D-gamma-Glu-L-Lys-D-Ala-D-Ala)-diphospho- undecaprenol ⇌ UDP + Undecaprenyl-diphospho-N-acetylmuramoyl-(N-acetylglucosamine)-L-alanyl-gamma-D-glutamyl-L-lysyl-D-alanyl-D-alanine in the cytosol. UDP-N-acetyl-D-glucosamine:N-acetyl-alpha-D-muramyl(oyl-L-Ala-gamma-D-Glu-L-Lys-D-Ala-D-Ala)-diphosphoundecaprenol 4-beta-N-acetylglucosaminlytransferase (EC 2.4.1.227), encoded by murG [GAPWK_RS02520].
- ATP + NH3 + Undecaprenyl-diphospho-N-acetylmuramoyl-(N-acetylglucosamine)-L-alanyl-gamma-D-glutamyl-L-lysyl-D-alanyl-D-alanine → ADP + Phosphate + H+ + Undecaprenyl-diphospho-N-acetylmuramoyl-(N-acetylglucosamine)-L-alanyl-D-isoglutaminyl-L-lysyl-D-alanyl-D-alanine in the cytosol. Undecaprenyl-diphospho-N-acetylmuramoyl-(N-acetylglucosamine)-L-alanyl-gamma-D-glutamyl-L-lysyl-D-alanyl-D-alanine:ammonia ligase (ADP-forming) (EC 6.3.5.-), encoded by glnA [GAPWK_RS02175].